Monobactam biosynthesis in Saccharomyces cerevisiae S288C
Subsystem of model_3HP (SysBioChalmers/workshops), a genome-scale metabolic model of Saccharomyces cerevisiae S288C. It holds 3 reactions and 3 genes.

1. aspartate kinase (r_0215), EC 2.7.2.4
   ATP + L-aspartate → 4-phospho-L-aspartate + ADP  (cytoplasm)
   Genes: HOM3 [YER052C]

2. aspartate-semialdehyde dehydrogenase (r_0219), EC 1.2.1.11
   4-phospho-L-aspartate + H+ + NADPH → L-aspartate 4-semialdehyde + NADP(+) + phosphate  (cytoplasm)
   Genes: HOM2 [YDR158W]

3. sulfate adenylyltransferase (r_1025), EC 2.7.7.4
   ATP + H+ + sulphate → 5'-adenylyl sulfate + diphosphate  (cytoplasm)
   Genes: MET3 [YJR010W]